Aminoacyl-tRNA biosynthesis in [Faecalibacterium] sp. CAG:1138 (metagenomic species pangenome msp_1164)
Subsystem of Gut microbiome atlas model msp_1164, a genome-scale metabolic model of [Faecalibacterium] sp. CAG:1138 (metagenomic species pangenome msp_1164). It holds 18 reactions.
The model file names no subsystems; reactions are grouped by the subsystem or pathway that their identifiers have in BiGG, VMH, KEGG or MetaCyc, so a group may be only a fragment of its pathway.

reaction | equation | compartment | EC | gene rule | PMID
rxn06280: L-Tyrosine:tRNA(Tyr) ligase (AMP-forming) | ATP + H+ + L-Tyrosine + tRNA(Tyr) -> PPi + AMP + L-Tyrosyl-tRNA(Tyr) | cytosol | 6.1.1.1 | - | -
rxn06300: L-Alanine:tRNA(Ala) ligase (AMP-forming) | ATP + L-Alanine + H+ + tRNA(Ala) -> PPi + AMP + L-Alanyl-tRNA | cytosol | 6.1.1.7 | - | -
rxn06432: L-Arginine:tRNA(Arg) ligase (AMP-forming) | ATP + L-Arginine + H+ + tRNA(Arg) -> PPi + AMP + L-Arginyl-tRNA | cytosol | 6.1.1.19 | - | -
rxn06434: L-Asparagine:tRNA(Asn) ligase (AMP-forming) | ATP + H+ + L-Asparagine + tRNA(Asn) -> PPi + AMP + Asn-tRNA(Asn) | cytosol | 6.1.1.22 | - | -
rxn06435: L-Cysteine:tRNA(Cys) ligase (AMP-forming) | ATP + H+ + L-Cysteine + tRNA(Cys) -> PPi + AMP + L-Cysteinyl-tRNA(Cys) | cytosol | 6.1.1.16 | - | -
rxn06437: L-Glutamine:tRNA(Gln) ligase (AMP-forming) | ATP + L-Glutamine + H+ + tRNA(Gln) -> PPi + AMP + Gln-tRNA(Gln) | cytosol | 6.1.1.18 | - | -
rxn06438: Glycine:tRNA(Gly) ligase (AMP-forming) | ATP + Glycine + H+ + tRNA(Gly) -> PPi + AMP + Glycyl-tRNA(Gly) | cytosol | 6.1.1.14 | - | -
rxn06439: L-Histidine:tRNA(His) ligase (AMP-forming) | ATP + H+ + L-Histidine + tRNA(His) -> PPi + AMP + L-Histidyl-tRNA(His) | cytosol | 6.1.1.21 | - | -
rxn06440: L-Isoleucine:tRNA(Ile) ligase (AMP-forming) | ATP + H+ + L-Isoleucine + tRNA(Ile) -> PPi + AMP + L-Isoleucyl-tRNA(Ile) | cytosol | 6.1.1.5 | - | -
rxn06441: L-Leucine:tRNA(Leu) ligase (AMP-forming) | ATP + H+ + L-Leucine + tRNA(Leu) -> PPi + AMP + L-Leucyl-tRNA | cytosol | 6.1.1.4 | - | -
rxn06443: L-Methionine:tRNAMet ligase (AMP-forming) | ATP + L-Methionine + H+ + tRNA(Met) -> PPi + AMP + L-Methionyl-tRNA | cytosol | 6.1.1.10 | - | -
rxn06444: L-Phenylalanine:tRNA(Ala) ligase (AMP-forming) | ATP + L-Phenylalanine + H+ + tRNA(Phe) -> PPi + AMP + L-Phenylalanyl-tRNA(Phe) | cytosol | 6.1.1.20 | - | -
rxn06445: L-Proline:tRNA(Pro) ligase (AMP-forming) | ATP + H+ + L-Proline + tRNA(Pro) -> PPi + AMP + L-Prolyl-tRNA(Pro) | cytosol | 6.1.1.15 | - | -
rxn06446: L-Serine:tRNA(Ser) ligase (AMP-forming) | ATP + L-Serine + tRNA(Ser) -> PPi + AMP + L-Seryl-tRNA(Ser) | cytosol | 6.1.1.11 | - | -
rxn06447: L-Threonine:tRNA(Thr) ligase (AMP-forming) | ATP + L-Threonine + tRNA(Thr) -> PPi + AMP + L-Threonyl-tRNA(Thr) | cytosol | 6.1.1.3 | - | -
rxn06448: L-Tryptophan -tRNA(Trp) ligase (AMP-forming) | ATP + L-Tryptophan + H+ + tRNA(Trp) -> PPi + AMP + L-Tryptophanyl-tRNA(Trp) | cytosol | 6.1.1.2 | - | -
rxn06449: L-Valine:tRNAVal ligase (AMP-forming) | ATP + H+ + L-Valine + tRNA(Val) -> PPi + AMP + L-Valyl-tRNA(Val) | cytosol | 6.1.1.9 | - | -
rxn06936: L-Aspartate:tRNA(Asp) ligase (AMP-forming) | ATP + L-Aspartate + H+ + tRNA(Asp) -> PPi + AMP + L-Aspartyl-tRNA(Asp) | cytosol | 6.1.1.12, 6.1.1.23 | - | -